MGYG000320354.gff (ParkinsonLab/ChickenGIT_modeling): L-glutamine biosynthesis I
Organism: an organism or community that the file does not name
3 reactions and 1 gene.
The model file names no subsystems; reactions are grouped by the subsystem or pathway that their identifiers have in BiGG, VMH, KEGG or MetaCyc, so a group may be only a fragment of its pathway.

- ATP + NH3 + L-Glutamate -> ADP + Phosphate + H+ + L-Glutamine in the cytosol. L-Glutamate:ammonia ligase (ADP-forming) (EC 6.3.1.2), encoded by MGYG000320354_12_5263_6492.
- ATP + NH3 + Undecaprenyl-diphospho-N-acetylmuramoyl-(N-acetylglucosamine)-L-alanyl-D-glutamyl-L-lysyl-D-alanyl-D-alanine -> ADP + Phosphate + H+ + Undecaprenyl-diphospho-N-acetylmuramoyl-(N-acetylglucosamine)-L-alanyl-D-glutaminyl-L-lysyl-D-alanyl-D-alanine in the cytosol. glutamine synthetase, putative (EC 6.3.1.2), encoded by MGYG000320354_12_5263_6492.
- ATP + NH3 + Undecaprenyl-diphospho-N-acetylmuramoyl--N-acetylglucosamine-L-ala-D-glu-meso-2-6-diaminopimeloyl-D-ala-D-ala -> ADP + Phosphate + H+ + Undecaprenyl-diphospho-N-acetylmuramoyl-(N-acetylglucosamine)-L-alanyl-D-glutaminyl-meso-2,6-diaminopimeloyl-D-alanyl-D-alanine in the cytosol. glutamine synthetase, putative (EC 6.3.1.2), encoded by MGYG000320354_12_5263_6492.